One subsystem of NGO_556 (aimeepotter/Gc_GENRE_2022), a genome-scale metabolic model of an organism or community that the file does not name: 6 reactions and 10 genes.
The model file names no subsystems; reactions are grouped by the subsystem or pathway that their identifiers have in BiGG, VMH, KEGG or MetaCyc, so a group may be only a fragment of its pathway.

1. DHNPA2
   Dihydroneopterin -> 6-hydroxymethyl-dihydropterin + Glycolaldehyde  (cytosol)
   Genes: NGO0857

2. Glycolaldehyde dehydrogenase, EC 1.2.1.21
   Glycolaldehyde + H2O + Nicotinamide-adenine-dinucleotide -> Glycolate + 2 H + Nicotinamide-adenine-dinucleotide--reduced  (cytosol)
   Genes: NGO2114

3. Glycine Cleavage System, EC 1.4.4.2, 1.8.1.4, 2.1.2.10
   Glycine + Nicotinamide-adenine-dinucleotide + 5-6-7-8-Tetrahydrofolate <-> CO2 + 5-10-Methylenetetrahydrofolate + Nicotinamide-adenine-dinucleotide--reduced + Ammonium  (cytosol)
   Genes: NGO0562 and NGO0915 and NGO0925 and NGO1325 and NGO1404 and NGO1406

4. Methylenetetrahydrofolate dehydrogenase (NADP), EC 1.5.1.5
   5-10-Methylenetetrahydrofolate + Nicotinamide-adenine-dinucleotide-phosphate <-> 5-10-Methenyltetrahydrofolate + Nicotinamide-adenine-dinucleotide-phosphate--reduced  (cytosol)
   Genes: NGO0929

5. 5,10-methylenetetrahydrofolate reductase (NADH), EC 1.5.1.20
   1e-07 Flavin-adenine-dinucleotide-oxidized + 2 H + 5-10-Methylenetetrahydrofolate + Nicotinamide-adenine-dinucleotide--reduced -> 5-Methyltetrahydrofolate + Nicotinamide-adenine-dinucleotide  (cytosol)
   Genes: NGO0929

6. Aminomethyltransferase, EC 2.1.2.10
   5-Formyltetrahydrofolate + H -> H2O + 5-10-Methenyltetrahydrofolate  (cytosol)
   Genes: NGO1977 and NGO1406

Genes: NGO0857, NGO2114, NGO0562, NGO0915, NGO0925, NGO1325, NGO1404, NGO1406, NGO0929, NGO1977

Subsystem: Folate Metabolism